formaldehyde assimilation III (dihydroxyacetone cycle) in Hyphomicrobium nitrativorans
Subsystem of Hyphomicrobium-nitrativorans (paromita98/RECONSTRUCTION-OF-GENOME-SCALE-METABOLIC-MODEL), a genome-scale metabolic model of Hyphomicrobium nitrativorans. It holds 27 reactions and 11 genes.

reaction | equation | compartment | EC | gene rule | PMID
D-Fructose-1,6-bisphosphate 1-phosphohydrolase | H2O + D-fructose-1,6-bisphosphate => Phosphate + D-fructose-6-phosphate | cytosol | 3.1.3.11 | NC_022997_1_1244213_1243200 or NC_022997_1_1837042_1837896 | -
D-Fructose 6-phosphate:D-glyceraldehyde-3-phosphate glycolaldehyde transferase | D-fructose-6-phosphate + Glyceraldehyde3-phosphate <=> D-Xylulose5-phosphate + D-Erythrose4-phosphate | cytosol | 2.2.1.1 | NC_022997_1_2320607_2318691 | -
D-Xylulose-5-phosphate:formaldehyde glycolaldehydetransferase | Formaldehyde + D-Xylulose5-phosphate => Glycerone + Glyceraldehyde3-phosphate | cytosol | 2.2.1.3 | NC_022997_1_2320613_2318688 | -
D-glyceraldehyde-3-phosphate aldose-ketose-isomerase | Glyceraldehyde3-phosphate <=> Glycerone-phosphate | cytosol | 5.3.1.1 | NC_022997_1_1734647_1733922 | -
D-fructose-1,6-bisphosphate D-glyceraldehyde-3-phosphate-lyase (glycerone-phosphate-forming) | D-fructose-1,6-bisphosphate <=> Glycerone-phosphate + Glyceraldehyde3-phosphate | cytosol | 4.1.2.13, 4.1.2.7 | NC_022997_1_1747391_1746390 | -
Sedoheptulose 1,7-bisphosphate D-glyceraldehyde-3-phosphate-lyase | Sedoheptulose 1,7-bisphosphate <=> Glycerone-phosphate + D-Erythrose4-phosphate | cytosol | 4.1.2.13, 4.1.2.7 | NC_022997_1_1747391_1746390 | -
D-Fructose 1-phosphate D-glyceraldehyde-3-phosphate-lyase | D-fructose-1-phosphate <=> Glycerone-phosphate + D-Glyceraldehyde | cytosol | 4.1.2.13, 4.1.2.7 | NC_022997_1_1747391_1746390 | -
beta-D-fructose-1,6-bisphosphate D-glyceraldehyde-3-phosphate-lyase (glycerone-phosphate-forming) | 1,6-di-O-phosphonato-beta-D-fructofuranose <=> Glycerone-phosphate + Glyceraldehyde3-phosphate | cytosol | 4.1.2.13, 4.1.2.7 | NC_022997_1_1747391_1746390 | -
D-Glyceraldehyde-3-phosphate:NAD+ oxidoreductase(phosphorylating) | Phosphate + NAD + Glyceraldehyde3-phosphate <=> H+ + NADH + 1,3-Bisphospho-D-glycerate | cytosol | 1.2.1.12 | NC_022997_1_1750877_1751878 | -
ATP:3-phospho-D-glycerate 1-phosphotransferase | ATP + 3-Phosphoglycerate <=> ADP + 1,3-Bisphospho-D-glycerate | cytosol | 2.7.2.3 | NC_022997_1_2318606_2317434 | -
Sedoheptulose-7-phosphate:D-glyceraldehyde-3-phosphate glycolaldehyde transferase | Glyceraldehyde3-phosphate + Sedoheptulose7-phosphate <=> ribose-5-phosphate + D-Xylulose5-phosphate | cytosol | 2.2.1.1 | NC_022997_1_2320607_2318691 | -
D-ribose-5-phosphate aldose-ketose-isomerase | ribose-5-phosphate <=> D-Ribulose5-phosphate | cytosol | 5.3.1.6 | NC_022997_1_2130345_2131013 | -
D-Ribulose-5-phosphate 3-epimerase | D-Ribulose5-phosphate <=> D-Xylulose5-phosphate | cytosol | 5.1.3.1 | NC_022997_1_1239044_1238439 | -
D-xylulose-5-phosphate:thiamin diphosphate glycolaldehydetransferase | TPP + D-Xylulose5-phosphate <=> Glyceraldehyde3-phosphate + 2-(1,2-Dihydroxyethyl)-TPP | cytosol | 2.2.1.1 | NC_022997_1_2320607_2318691 | -
sedoheptulose-7-phosphate:D-glyceraldehyde-3-phosphate glyceronetransferase | Glyceraldehyde3-phosphate + Sedoheptulose7-phosphate <=> D-fructose-6-phosphate + D-Erythrose4-phosphate | cytosol | 2.2.1.2 | NC_022997_1_514065_513415 | -
beta-D-Fructose 6-phosphate:D-glyceraldehyde-3-phosphate glycolaldehyde transferase | Glyceraldehyde3-phosphate + 6-O-phosphonato-beta-D-fructofuranose <=> D-Xylulose5-phosphate + D-Erythrose4-phosphate | cytosol | 2.2.1.1 | NC_022997_1_2320607_2318691 | -
Sedoheptulose-7-phosphate:D-glyceraldehyde-3-phosphate glycolaldehyde transferase | Glyceraldehyde3-phosphate + Sedoheptulose7-phosphate <=> D-Xylulose5-phosphate + alpha-D-Ribose 5-phosphate | cytosol | 2.2.1.1 | NC_022997_1_2320607_2318691 | -
D-ribose-5-phosphate aldose-ketose-isomerase | alpha-D-Ribose 5-phosphate <=> D-Ribulose5-phosphate | cytosol | 5.3.1.6 | NC_022997_1_2130345_2131013 | -
sedoheptulose-7-phosphate:D-glyceraldehyde-3-phosphate glycolaldehydetransferase | Aminofructose 6-phosphate + alpha-D-Ribose 5-phosphate <=> Sedoheptulose7-phosphate + Iminoerythrose 4-phosphate | cytosol | 2.2.1.1 | NC_022997_1_2320607_2318691 | -
sedoheptulose-7-phosphate:D-glyceraldehyde-3-phosphate glycolaldehydetransferase | ribose-5-phosphate + Aminofructose 6-phosphate <=> Sedoheptulose7-phosphate + Iminoerythrose 4-phosphate | cytosol | 2.2.1.1 | NC_022997_1_2320607_2318691 | -
D-Sedoheptulose-7-phosphate:thiamin diphosphate glycolaldehydetransferase | TPP + Sedoheptulose7-phosphate <=> ribose-5-phosphate + 2-(1,2-Dihydroxyethyl)-TPP | cytosol | 2.2.1.1 | NC_022997_1_2320607_2318691 | -
alpha,beta-Dihydroxyethyl-TPP:formaldehyde glycolaldehydetransferase | Formaldehyde + 2-(1,2-Dihydroxyethyl)-TPP => TPP + Glycerone | cytosol | 2.2.1.3 | NC_022997_1_2320613_2318688 | -
D-Sedoheptulose-7-phosphate:thiamin diphosphate glycolaldehydetransferase | TPP + Sedoheptulose7-phosphate <=> 2-(1,2-Dihydroxyethyl)-TPP + alpha-D-Ribose 5-phosphate | cytosol | 2.2.1.1 | NC_022997_1_2320607_2318691 | -
ATP:glycerone phosphotransferase | ATP + Glycerone => H+ + ADP + Glycerone-phosphate | cytosol | 2.7.1.29 | - | -
beta-D-Fructose 1,6-bisphosphate 1-phosphohydrolase | H2O + 1,6-di-O-phosphonato-beta-D-fructofuranose => Phosphate + 6-O-phosphonato-beta-D-fructofuranose | cytosol | 3.1.3.11 | NC_022997_1_1244213_1243200 or NC_022997_1_1837042_1837896 | -
Fructose-bisphosphatase | H2O + 1,6-di-O-phosphonato-beta-D-fructofuranose => Phosphate + D-fructose-6-phosphate | cytosol | 3.1.3.11 | NC_022997_1_1244213_1243200 or NC_022997_1_1837042_1837896 | -
Ribulose Phosphate 3 Epimerase | L-ribulose-5-phosphate <=> L-Xylulose 5-phosphate | cytosol | 5.1.3.1 | NC_022997_1_1239044_1238439 | -